Reactions with no subsystem in Salmonella enterica subsp enterica serovar Enteritidis str CDC 2010K 1747
Subsystem of AGORA2 Salmonella enterica subsp enterica serovar Enteritidis str CDC 2010K 1747, a genome-scale metabolic model of Salmonella enterica subsp enterica serovar Enteritidis str CDC 2010K 1747, version 2.01. It holds 31 reactions and 17 genes.

1. ATP synthase (four protons for one ATP), periplasmatic
   ADP [cytosol] + 4 H+ [periplasm] + phosphate [cytosol] → ATP [cytosol] + H2O [cytosol] + 3 H+ [cytosol]

2. cytochrome oxidase bd (ubiquinol-8: 2 protons), periplasmatic
   2 H+ [cytosol] + 0.5 O2 [cytosol] + Ubiquinol-8 [cytosol] → H2O [cytosol] + 2 H+ [periplasm] + Ubiquinone-8 [cytosol]

3. formate dehydrogenase (quinone-8: 2 protons), periplasmatic
   Formate [cytosol] + 3 H+ [cytosol] + Ubiquinone-8 [cytosol] → CO2 [cytosol] + 2 H+ [periplasm] + Ubiquinol-8 [cytosol]

4. frdo, EC 1.18.1.2
   Reduced ferredoxin + NADP+ → Oxidized ferredoxin + H+ + NADPH  (cytosol)
   Genes: SEEE1747_RS26125

5. hydrogenase (ubiquinone-8: 2 protons), periplasmatic
   Hydrogen [cytosol] + 2 H+ [cytosol] + Ubiquinone-8 [cytosol] → 2 H+ [periplasm] + Ubiquinol-8 [cytosol]

6. NADH dehydrogenase (ubiquinone-8 ), EC 1.6.5.3
   H+ + NADH + Ubiquinone-8 → NAD+ + Ubiquinol-8  (cytosol)
   Genes: SEEE1747_RS38245

7. NADH dehydrogenase (ubiquinone-8 & 3.5 protons), periplasmatic
   4.5 H+ [cytosol] + NADH [cytosol] + Ubiquinone-8 [cytosol] → 3.5 H+ [periplasm] + NAD+ [cytosol] + Ubiquinol-8 [cytosol]

8. Nitrate reductase (Ubiquinol-8), periplasmatic
   2 H+ [cytosol] + Nitrate [cytosol] + Ubiquinol-8 [cytosol] → H2O [cytosol] + 2 H+ [periplasm] + Nitrite [cytosol] + Ubiquinone-8 [cytosol]

9. nitrite Reductase (NADH), EC 1.7.1.15
   5 H+ + 3 NADH + Nitrite → 2 H2O + 3 NAD+ + Ammonium  (cytosol)
   Genes: 885387.3.3493_51.peg

10. Nitrite reductase (NADP), EC 1.7.1.4
   5 H+ + 3 NADPH + Nitrite → 2 H2O + 3 NADP+ + Ammonium  (cytosol)
   Genes: 885387.3.3493_51.peg

11. Cytochrome c nitrite reductase, EC 1.7.2.2
   6 Ferricytochrome c + 2 H2O + Ammonium ⇌ 6 Ferrocytochrome C + 8 H+ + Nitrite  (cytosol)
   Genes: SEEE1747_RS41695

12. Respiratory nitrate reductase, periplasmic (Ubiquinol), periplasmatic
   Nitrate [periplasm] + Ubiquinol-8 [cytosol] → H2O [periplasm] + Nitrite [periplasm] + Ubiquinone-8 [cytosol]

13. Ammonia-forming cytochrome c nitrite reductase, periplasmic (Menaquinol), periplasmatic
   2 H+ [periplasm] + 3 Menaquinol 8 [cytosol] + Nitrite [periplasm] → 2 H2O [periplasm] + 3 Menaquinone 8 [cytosol] + Ammonium [periplasm]

14. Hydrogenase (menaquinone8: 2 protons), periplasmatic
   Hydrogen [cytosol] + 2 H+ [cytosol] + Menaquinone 8 [cytosol] → 2 H+ [periplasm] + Menaquinol 8 [cytosol]

15. Cytochrome oxidase, proton pump (Menaquinol), periplasmatic
   4 H+ [cytosol] + Menaquinol 8 [cytosol] + 0.5 O2 [cytosol] → H2O [cytosol] + 4 H+ [periplasm] + Menaquinone 8 [cytosol]

16. NADH dehydrogenase (menaquinone-8 & 0 protons), EC 1.6.5.3
   H+ + Menaquinone 8 + NADH → Menaquinol 8 + NAD+  (cytosol)
   Genes: SEEE1747_RS38245

17. cytochrome oxidase bd (menaquinol-8: 2 protons), periplasmatic
   2 H+ [cytosol] + Menaquinol 8 [cytosol] + 0.5 O2 [cytosol] → H2O [cytosol] + 2 H+ [periplasm] + Menaquinone 8 [cytosol]

18. bio1
   0.0030965 10-Formyltetrahydrofolate + 0.0030965 2-Demethylmenaquinone 8 + 0.0030965 5-Methyltetrahydrofolate + 0.0030965 acyl carrier protein + 0.025011 Peptidoglycan polymer (n subunits) + 0.0030965 Adenosylcobalamin + 0.42793 L-alanine + 0.0030965 S-Adenosyl-L-methionine + 0.2467 L-arginine + 0.20083 L-asparagine + 0.20083 L-aspartate + 40.1102 ATP + 0.0030965 calcium(2+) + 0.0030965 Chloride + 0.010648 cardiolipin (tetraoctadecanoyl, n-C18:0) + 0.010648 cardiolipin (14-methyl-hexadecanoyl, anteiso-C17) + 0.010648 cardiolipin (15-methyl-hexadecanoyl, iso-C17) + 0.0030965 CoA + 0.0030965 Co2+ + 0.025011 core oligosaccharide lipid A + 0.084104 CTP + 0.0030965 Cu2+ + 0.076147 L-cysteine + 0.01538 dATP + 0.016661 dCTP + 0.016661 dGTP + DNA replication + 0.02504 dTDP-L-rhamnose + 0.01538 dTTP + 0.0030965 FAD + 0.0030965 Fe2+ + 0.0030965 Fe3+ + 0.21909 L-glutamine + 0.21909 L-glutamate + 0.50987 Glycine + 0.0030965 Reduced glutathione + 0.13541 GTP + 35.5403 H2O + 0.079264 L-histidine + 0.2418 L-isoleucine + 0.0030965 potassium + 0.02504 KDO(2)-lipid IV(A) with laurate + 0.37539 L-leucine + 0.28544 L-lysine + 0.1278 L-methionine + 0.0030965 magnesium + 0.0030965 Mn2+ + 0.0030965 Menaquinone 8 + 0.0030965 NAD+ + 0.0030965 NADP+ + 0.010648 phosphatidylethanolamine (dioctadecanoyl, n-C18:0) + 0.010648 Phosphatidylethanolamine (14-methyl-hexadecanoyl, anteiso-C17) + 0.010648 Phosphatidylethanolamine (15-methyl-hexadecanoyl, iso-C17) + 0.010648 Phosphatidylglycerol (dioctadecanoyl, n-C18:0) + 0.010648 Phosphatidylglycerol (14-methyl-hexadecanoyl, anteiso-C17) + 0.010648 Phosphatidylglycerol (15-methyl-hexadecanoyl, iso-C17) + 0.15452 L-phenylalanine + 0.0030965 Protoheme + 0.18435 L-proline + Protein biosynthesis + 0.0030965 Putrescine + 0.0030965 Pyridoxal 5-phosphate + 0.0030965 Ubiquinone-8 + 0.0030965 Riboflavin + RNA transcription + 0.17946 L-serine + 0.0030965 Siroheme + 0.0030965 sulfate + 0.0030965 Spermidine + 0.0030965 5,6,7,8-Tetrahydrofolate + 0.0030965 Thiamine diphosphate + 0.21107 L-threonine + 0.047202 L-tryptophan + 0.12068 L-tyrosine + 0.025011 Undecaprenyl diphosphate + 0.090832 UTP + 0.35223 L-valine + 0.0030965 Zinc → 0.025011 Peptidoglycan polymer (n-1 subunits) + 40 ADP + 0.0030965 apoprotein + Produced biomass + 0.0030965 Cobinamide + 0.0030965 5,6-Dimethylbenzimidazole + 40 H+ + 39.9969 phosphate + 0.4846 Diphosphate  (cytosol)

19. Dimethyl sulfoxide reductase (Menaquinol 8), EC 1.8.5.3
   Dimethyl sulfoxide + Menaquinol 8 → Dimethyl sulfide + H2O + Menaquinone 8  (cytosol)
   Genes: (SEEE1747_RS33475 or SEEE1747_RS43300) and (SEEE1747_RS43290 or SEEE1747_RS41855 or SEEE1747_RS33485) and (SEEE1747_RS43295 or SEEE1747_RS41850)

20. Dimethyl sulfoxide reductase (Menaquinol), periplasmatic
   Dimethyl sulfoxide [periplasm] + Menaquinol 8 [cytosol] → Dimethyl sulfide [periplasm] + H2O [periplasm] + Menaquinone 8 [cytosol]

21. Nitrate reductase (Menaquinol-8), periplasmatic
   2 H+ [cytosol] + Menaquinol 8 [cytosol] + Nitrate [cytosol] → H2O [cytosol] + 2 H+ [periplasm] + Menaquinone 8 [cytosol] + Nitrite [cytosol]

22. Respiratory nitrate reductase, periplasmic (Menaquinol), periplasmatic
   Menaquinol 8 [cytosol] + Nitrate [periplasm] → H2O [periplasm] + Menaquinone 8 [cytosol] + Nitrite [periplasm]

23. Ammonia-forming cytochrome c nitrite reductase, periplasmic (Ubiquinol), periplasmatic
   2 H+ [periplasm] + Nitrite [periplasm] + 3 Ubiquinol-8 [cytosol] → 2 H2O [periplasm] + Ammonium [periplasm] + 3 Ubiquinone-8 [cytosol]

24. Trimethylamine N-oxide reductase (menaquinol 8), EC 1.6.6.9
   H+ + Menaquinol 8 + Trimethylamine N-oxide → H2O + Menaquinone 8 + trimethylamine  (cytosol)
   Genes: (SEEE1747_RS43300 or SEEE1747_RS33475) and (SEEE1747_RS41855 or SEEE1747_RS43290 or SEEE1747_RS33485) and (SEEE1747_RS41850 or SEEE1747_RS43295)

25. Trimethylamine N-oxide reductase menaquinol 8 (extracellular) irreversible, periplasmatic
   H+ [periplasm] + Menaquinol 8 [cytosol] + Trimethylamine N-oxide [periplasm] → H2O [periplasm] + Menaquinone 8 [cytosol] + trimethylamine [periplasm]

26. Trimethylamine N-oxide reductase demethylmenaquinol 8 (extracellular), periplasmatic
   2-Demethylmenaquinol 8 [cytosol] + H+ [periplasm] + Trimethylamine N-oxide [periplasm] ⇌ 2-Demethylmenaquinone 8 [cytosol] + H2O [periplasm] + trimethylamine [periplasm]

27. Hydrogenase (Demethylmenaquinone-8: 2 protons), EC 1.12.99.6
   2-Demethylmenaquinone 8 + Hydrogen → 2-Demethylmenaquinol 8  (cytosol)
   Genes: (SEEE1747_RS36625 or SEEE1747_RS35305 or SEEE1747_RS45330) and (SEEE1747_RS36620 or SEEE1747_RS35310 or SEEE1747_RS45345)

28. Dimethyl sulfoxide reductase (Demethylmenaquinol 8), EC 1.8.5.3
   2-Demethylmenaquinol 8 + Dimethyl sulfoxide → 2-Demethylmenaquinone 8 + Dimethyl sulfide + H2O  (cytosol)
   Genes: (SEEE1747_RS33485 or SEEE1747_RS43290 or SEEE1747_RS41855) and (SEEE1747_RS43295 or SEEE1747_RS41850) and (SEEE1747_RS33475 or SEEE1747_RS43300)

29. NADH dehydrogenase (demethylmenaquinone-8 & 0 protons), EC 1.6.5.3
   2-Demethylmenaquinone 8 + H+ + NADH → 2-Demethylmenaquinol 8 + NAD+  (cytosol)
   Genes: SEEE1747_RS38245

30. Dimethyl sulfoxide reductase (2-demethylmenaquinone), periplasmatic
   2-Demethylmenaquinol 8 [cytosol] + Dimethyl sulfoxide [periplasm] → 2-Demethylmenaquinone 8 [cytosol] + Dimethyl sulfide [periplasm] + H2O [periplasm]

31. Trimethylamine N-oxide reductase (demethylmenaquinol 8), EC 1.6.6.9
   2-Demethylmenaquinol 8 + H+ + Trimethylamine N-oxide → 2-Demethylmenaquinone 8 + H2O + trimethylamine  (cytosol)
   Genes: (SEEE1747_RS33475 or SEEE1747_RS43300) and (SEEE1747_RS43290 or SEEE1747_RS41855 or SEEE1747_RS33485) and (SEEE1747_RS43295 or SEEE1747_RS41850)